Pathway: Arginine biosynthesis - Thalassotalea sp. PS06
KEGG pathway thap00220
Organism: Thalassotalea sp. PS06 (Prokaryotes > Bacteria > other Gammaproteobacteria > Thalassotalea)
Genes are placed on KEGG's reference pathway by orthology. The organism may not use every step.
Class: Metabolism > Amino acid metabolism

[Ornithine biosynthesis, glutamate => ornithine (module M00028, complete in this genome)]
(1) L-Glutamate => N-Acetyl-L-glutamate. Acetyl-CoA + L-Glutamate <=> CoA + N-Acetyl-L-glutamate (R00259, EC 2.3.1.1). Catalysed by argininosuccinate lyase / amino-acid N-acetyltransferase: argH (FNC98_01055).
(2) N-Acetyl-L-glutamate => N-Acetyl-L-glutamate 5-phosphate. ATP + N-Acetyl-L-glutamate <=> ADP + N-Acetyl-L-glutamate 5-phosphate (R02649, EC 2.7.2.8). Catalysed by acetylglutamate kinase: argB (FNC98_01040).
(3) N-Acetyl-L-glutamate 5-phosphate => N-Acetyl-L-glutamate 5-semialdehyde. N-Acetyl-L-glutamate 5-semialdehyde + Orthophosphate + NADP+ <=> N-Acetyl-L-glutamate 5-phosphate + NADPH + H+ (R03443, EC 1.2.1.38). Catalysed by N-acetyl-gamma-glutamyl-phosphate reductase: argC (FNC98_01035).
(4) N-Acetyl-L-glutamate 5-semialdehyde => N-Acetylornithine. N-Acetylornithine + 2-Oxoglutarate <=> N-Acetyl-L-glutamate 5-semialdehyde + L-Glutamate (R02283, EC 2.6.1.11). Catalysed by acetylornithine/N-succinyldiaminopimelate aminotransferase: FNC98_14585.
(5) N-Acetylornithine => L-Ornithine. N-Acetylornithine + H2O <=> Acetate + L-Ornithine (R00669, EC 3.5.1.16). Catalysed by acetylornithine deacetylase: argE (FNC98_01030).

[Arginine biosynthesis, ornithine => arginine (module M00844, complete in this genome)]
(1) Carbamoyl phosphate + L-Ornithine => L-Citrulline. Carbamoyl phosphate + L-Ornithine <=> Orthophosphate + L-Citrulline (R01398, EC 2.1.3.3). Catalysed by ornithine carbamoyltransferase: FNC98_01045.
(2) L-Citrulline + L-Aspartate => N-(L-Arginino)succinate. ATP + L-Citrulline + L-Aspartate <=> AMP + Diphosphate + N-(L-Arginino)succinate (R01954, EC 6.3.4.5). Catalysed by argininosuccinate synthase: FNC98_01050.
(3) N-(L-Arginino)succinate => L-Arginine + Fumarate. N-(L-Arginino)succinate <=> Fumarate + L-Arginine (R01086, EC 4.3.2.1). Catalysed by argininosuccinate lyase / amino-acid N-acetyltransferase: argH.

[Ornithine-ammonia cycle (module M00978, partly present)]
(1) Ammonia => L-Glutamine. ATP + L-Glutamate + Ammonia <=> ADP + Orthophosphate + L-Glutamine (R00253, EC 6.3.1.2). Catalysed by glutamine synthetase: FNC98_01195, FNC98_14450.
(2) L-Glutamine => Carbamoyl phosphate. 2 ATP + L-Glutamine + HCO3- + H2O <=> 2 ADP + Orthophosphate + L-Glutamate + Carbamoyl phosphate (R00575, EC 6.3.5.5). Catalysed by carbamoyl-phosphate synthase large subunit: carB (FNC98_09665); carbamoyl-phosphate synthase small subunit: carA (FNC98_09670).
(3) Carbamoyl phosphate => L-Citrulline. Reaction R01398 (FNC98_01045), as in step 1 of module M00844.
(4) L-Citrulline => N-(L-Arginino)succinate. Reaction R01954 (FNC98_01050), as in step 2 of module M00844.
(5) N-(L-Arginino)succinate => L-Arginine. Reaction R01086 (argH), as in step 3 of module M00844.
(6) L-Arginine => CO2 + Ammonia. Reaction R13308. No gene is listed for this step.

[Further reactions]
- N-Acetyl-L-citrulline => L-Citrulline. N-Acetyl-L-citrulline + H2O <=> Acetate + L-Citrulline (R09107, EC 3.5.1.16). Catalysed by acetylornithine deacetylase: argE.
- L-Glutamate <=> Ammonia. L-Glutamate + NAD+ + H2O <=> 2-Oxoglutarate + Ammonia + NADH + H+ (R00243, EC 1.4.1.2). Catalysed by glutamate dehydrogenase: FNC98_07335.
- L-Glutamate <=> Ammonia. L-Glutamate + NADP+ + H2O <=> 2-Oxoglutarate + Ammonia + NADPH + H+ (R00248, EC 1.4.1.4). Catalysed by glutamate dehydrogenase (NADP+): FNC98_09535.
- L-Glutamine => Ammonia. L-Glutamine + H2O <=> L-Glutamate + Ammonia (R00256, EC 6.3.5.5). Catalysed by carbamoyl-phosphate synthase large subunit: carB; carbamoyl-phosphate synthase small subunit: carA.
- 2-Oxoglutarate => L-Glutamate. L-Alanine + 2-Oxoglutarate <=> Pyruvate + L-Glutamate (R00258, EC 2.6.1.2). Catalysed by alanine-synthesizing transaminase: FNC98_05825.
- 2-Oxoglutarate => L-Glutamate. L-Aspartate + 2-Oxoglutarate <=> Oxaloacetate + L-Glutamate (R00355, EC 2.6.1.1). Catalysed by aspartate aminotransferase: FNC98_16135.

[Modules complete in this genome]
- Ornithine biosynthesis, glutamate => ornithine (M00028)
- Arginine biosynthesis, ornithine => arginine (M00844)
